# Oxidative phosphorylation - Agrobacterium tumefaciens Ach5
KEGG pathway atf00190
Organism: Agrobacterium tumefaciens Ach5 (Prokaryotes > Bacteria > Alphaproteobacteria > Agrobacterium)
Derived from the reference map by orthology, which does not show that the pathway is active here.
Class: Metabolism > Energy metabolism

Reactions
- Succinate + Quinone => Fumarate + Hydroquinone. Quinone + Succinate <=> Hydroquinone + Fumarate (R02164, EC 1.3.5.1). Catalysed by succinate dehydrogenase flavoprotein subunit: sdhA (Ach5_25280); succinate dehydrogenase iron-sulfur subunit: sdhB (Ach5_25270); succinate dehydrogenase cytochrome b subunit: sdhC (Ach5_25300); succinate dehydrogenase membrane anchor subunit: sdhD (Ach5_25290).
- Ubiquinone + NADH + H+ => Ubiquinol + NAD+. Ubiquinone + NADH + H+ + 4 H+ <=> Ubiquinol + NAD+ + 4 H+ (R11945, EC 7.1.1.2). Catalysed by NADH-quinone oxidoreductase subunit A: nuoA (Ach5_11690); NADH-quinone oxidoreductase subunit B: nuoB (Ach5_11700); NADH-quinone oxidoreductase subunit C: nuoC (Ach5_11710); NADH-quinone oxidoreductase subunit D: nouD (Ach5_11730); NADH-quinone oxidoreductase subunit E: nuoE (Ach5_11750); NADH-quinone oxidoreductase subunit F: nuoF (Ach5_11760); NADH-quinone oxidoreductase subunit G: nuoG (Ach5_11780); NADH-quinone oxidoreductase subunit H: nuoH (Ach5_11790); NADH-quinone oxidoreductase subunit I: nuoI (Ach5_11800); NADH-quinone oxidoreductase subunit J: nuoJ (Ach5_11810); NADH-quinone oxidoreductase subunit K: nuoK (Ach5_11820); NADH-quinone oxidoreductase subunit L: nuoL (Ach5_11830); NADH-quinone oxidoreductase subunit M: nuoM (Ach5_11840); NADH-quinone oxidoreductase subunit N: nuoN (Ach5_11850).

Other genes on the map
- ndh (Ach5_19080): NADH dehydrogenase [K03885; EC 1.6.5.9]
- fbcF (Ach5_21180): ubiquinol-cytochrome c reductase iron-sulfur subunit [K00411; EC 7.1.1.8]
- fbcB (Ach5_21170): ubiquinol-cytochrome c reductase cytochrome b subunit [K00412]
- fbcC (Ach5_21160): ubiquinol-cytochrome c reductase cytochrome c1 subunit [K00413]
- ctaB (Ach5_06900): protoheme IX farnesyltransferase [K02257; EC 2.5.1.141]
- cyoD (Ach5_01250): cytochrome o ubiquinol oxidase subunit IV [K02300]
- coxC (Ach5_06930): cytochrome c oxidase subunit III [K02276; EC 7.1.1.9]
- coxA (Ach5_06890): cytochrome c oxidase subunit I [K02274; EC 7.1.1.9]
- coxB (Ach5_06880): cytochrome c oxidase subunit II [K02275; EC 7.1.1.9]
- coxG (Ach5_06920): cytochrome c oxidase assembly protein [K02258]
- cox15 (Ach5_11500): cytochrome oxidase assembly factor [K02259; EC 1.17.99.9]
- fixN (Ach5_14850): cytochrome c oxidase, FixN chain [K00404; EC 7.1.1.9]
- fixO (Ach5_14840): cytochrome c oxidase, FixO chain [K00405]
- fixQ (Ach5_14830): cytochrome c oxidase, FixQ chain [K00407]
- fixP (Ach5_14820): cytochrome c oxidase, FixP chain [K00406]
- cyoC (Ach5_01260): cytochrome o ubiquinol oxidase subunit III [K02299]
- cyoB (Ach5_01270): cytochrome o ubiquinol oxidase subunit I [K02298; EC 7.1.1.3]
- cyoA (Ach5_01280): cytochrome o ubiquinol oxidase subunit II [K02297; EC 7.1.1.3]
- cydA (Ach5_38690): cytochrome d ubiquinol oxidase subunit I [K00425; EC 7.1.1.7]
- cydB (Ach5_38700): cytochrome d ubiquinol oxidase subunit II [K00426; EC 7.1.1.7]
- Ach5_38710: hypothetical protein [K00424; EC 7.1.1.7]
- cy2 (Ach5_13650): cytochrome c2 [K08738]
- Ach5_38080: cytochrome c [K08738]
- cycM (Ach5_00910): cytochrome c [K08738]
- atpA (Ach5_25090): ATP synthase alpha chain [K02111; EC 7.1.2.2, 7.2.2.1]
- atpD (Ach5_25070): ATP synthase beta chain [K02112; EC 7.1.2.2, 7.2.2.1]
- atpG (Ach5_25080): ATP synthase gamma chain [K02115]
- atpH (Ach5_25100): ATP synthase delta chain [K02113]
- atpC (Ach5_25060): ATP synthase epsilon chain [K02114]
- atpB (Ach5_06380): ATP synthase A chain [K02108]
- atpF (Ach5_06400): ATP synthase B chain [K02109]
- atpF (Ach5_06410): ATP synthase B chain [K02109]
- atpE (Ach5_06390): ATP synthase C chain [K02110]
- ppa (Ach5_25460): inorganic pyrophosphatase [K01507; EC 3.6.1.1]
- ppk (Ach5_10570): polyphosphate kinase [K00937; EC 2.7.4.1]
- Ach5_03890: UDP-galactose-lipid carrier transferase [K22468; EC 2.7.4.34]

Compounds on the reference map, across all species
H2O; ATP; NAD+; NADH; Oxygen; ADP; Orthophosphate; Diphosphate; Succinate; H+; Fumarate; Triphosphate

Modules complete in this genome
- Cytochrome c oxidase, cbb3-type (M00156)
- Cytochrome bd ubiquinol oxidase (M00153)
- NADH:quinone oxidoreductase, prokaryotes (M00144)
- Succinate dehydrogenase, prokaryotes (M00149)
- Cytochrome bc1 complex respiratory unit (M00151)
- Cytochrome c oxidase, prokaryotes (M00155)
- Cytochrome o ubiquinol oxidase (M00417)
- F-type ATPase, prokaryotes and chloroplasts (M00157)
